# Cardiolipin Biosynthesis CL(i-12:0/i-18:0/a-21:0/i-24:0)[rac] (SMP0523105)

Organism: Mus musculus
Category: Metabolite Pathway / Metabolic

## Summary
Cardiolipin (CL) is an important component of the inner mitochondrial membrane where it constitutes about 20% of the total lipid composition. It is essential for the optimal function of numerous enzymes that are involved in mitochondrial energy metabolism (Wikipedia). Cardiolipin biosynthesis occurs mainly in the mitochondria, but there also exists an alternative synthesis route for CDP-diacylglycerol that takes place in the endoplasmic reticulum. This second route may supplement this pathway. All membrane-localized enzymes are coloured dark green in the image. First, dihydroxyacetone phosphate (or glycerone phosphate) from glycolysis is used by the cytosolic enzyme glycerol-3-phosphate dehydrogenase [NAD(+)] to synthesize sn-glycerol 3-phosphate. Second, the mitochondrial outer membrane enzyme glycerol-3-phosphate acyltransferase esterifies an acyl-group to the sn-1 position of sn-glycerol 3-phosphate to form 1-acyl-sn-glycerol 3-phosphate (lysophosphatidic acid or LPA). Third, the enzyme 1-acyl-sn-glycerol-3-phosphate acyltransferase converts LPA into phosphatidic acid (PA or 1,2-diacyl-sn-glycerol 3-phosphate) by esterifying an acyl-group to the sn-2 position of the glycerol backbone. PA is then transferred to the inner mitochondrial membrane to continue cardiolipin synthesis. Fourth, magnesium-dependent phosphatidate cytidylyltransferase catalyzes the conversion of PA into CDP-diacylglycerol. Fifth, CDP-diacylglycerol--glycerol-3-phosphate 3-phosphatidyltransferase synthesizes phosphatidylglycerophosphate (PGP). Sixth, phosphatidylglycerophosphatase and protein-tyrosine phosphatase dephosphorylates PGP to form phosphatidylglycerol (PG). Last, cardiolipin synthase catalyzes the synthesis of cardiolipin by transferring a phosphatidyl group from a second CDP-diacylglycerol to PG. It requires a divalent metal cation cofactor.

## Proteins
Glycerol-3-phosphate dehydrogenase [NAD(+)], cytoplasmic (Gpd1, P13707); Glycerol-3-phosphate dehydrogenase [NAD(+)], cytoplasmic (Gpd1, Q5DTS5); 1-Acyl-sn-glycerol-3-phosphate acyltransferase epsilon (Agpat5, Q9D1E8); 1-acyl-sn-glycerol-3-phosphate acyltransferase epsilon (Agpat5, Q8CGN6); Phosphatidate cytidylyltransferase 2 (Cds2, Q99L43); Phosphatidate cytidylyltransferase 2 (Cds2, Q6NSU1); CDP-diacylglycerol--glycerol-3-phosphate 3-phosphatidyltransferase, mitochondrial (Pgs1, Q8BHF7); CDP-diacylglycerol--glycerol-3-phosphate 3-phosphatidyltransferase, mitochondrial (Pgs1, Q8R4R7); Phosphatidylglycerophosphatase and protein-tyrosine phosphatase 1 (Ptpmt1, Q66GT5); Phosphatidylglycerophosphatase and protein-tyrosine phosphatase 1 (Ptpmt1, Q9D622); Glycerol-3-phosphate acyltransferase; Cardiolipin synthase

## Genes in the diagram
Gpam, Crls1

## Metabolites
CDP-DG(a-21:0/i-24:0); CDP-DG(i-12:0/i-18:0); Coenzyme A; Cytidine monophosphate; Cytidine triphosphate; Dihydroxyacetone phosphate; Glycerol 3-phosphate; Hydrogen Ion; Isododecanoyl-CoA; Isooctadecanoyl-CoA; LysoPA(i-12:0/0:0); NAD; NADH; PA(i-12:0/i-18:0); PG(16:0/16:0); PGP(i-12:0/i-18:0); Phosphate; Pyrophosphate; Water

## Reactions among these elements
1. Dihydroxyacetone phosphate + NADH => Glycerol 3-phosphate + NAD; catalyst: Glycerol-3-phosphate dehydrogenase [NAD(+)], cytoplasmic (Gpd1)
2. Isododecanoyl-CoA + Glycerol 3-phosphate => Coenzyme A + LysoPA(i-12:0/0:0); catalyst: Glycerol-3-phosphate acyltransferase
3. LysoPA(i-12:0/0:0) + Isooctadecanoyl-CoA => PA(i-12:0/i-18:0) + Coenzyme A; catalyst: 1-Acyl-sn-glycerol-3-phosphate acyltransferase epsilon
4. Cytidine triphosphate + PA(i-12:0/i-18:0) => Pyrophosphate + CDP-DG(i-12:0/i-18:0); catalyst: Phosphatidate cytidylyltransferase 2
5. CDP-DG(i-12:0/i-18:0) + Glycerol 3-phosphate => PGP(i-12:0/i-18:0) + Cytidine monophosphate; catalyst: CDP-diacylglycerol--glycerol-3-phosphate 3-phosphatidyltransferase, mitochondrial

## References
PMID 3027100, PMID 3755721, PMID 3015943, PMID 1721057, PMID 16682971, PMID 16141072